Shewanella_baltica_S5_bc05_testmultiplegenomes (TheMEMOLab/SalmonMicrobialGenomeAtlas_SMGA): Butanoate metabolism
Organism: Shewanella baltica
7 reactions and 8 genes.

1. (S)-3-Hydroxybutanoyl-coa[c] 3-epimerase (3HBCOAE)
   (S)-3-hydroxybutanoyl-CoA(4-) ⇌ (R)-3-hydroxybutanoyl-CoA(4-)  (cytosol)
   Genes: Shewanella_baltica_S5_bc05__testmultiplegenomes.RAST.CDS.2855 or Shewanella_baltica_S5_bc05__testmultiplegenomes.RAST.CDS.18

2. glutaryl-CoA dehydrogenase (GLUTCOADH2)
   Flavin adenine dinucleotide oxidized + glutaryl-CoA(5-) + proton → crotonoyl-CoA(4-) + Carbon dioxide + Flavin adenine dinucleotide reduced  (cytosol)
   Genes: Shewanella_baltica_S5_bc05__testmultiplegenomes.RAST.CDS.2145

3. acyl-CoA dehydrogenase (butanoyl-CoA) (ACOAD1), EC 1.3.1.44, 1.3.1.9, 1.3.99.2
   crotonoyl-CoA(4-) + proton + Nicotinamide adenine dinucleotide - reduced ⇌ Butanoyl-CoA + Nicotinamide adenine dinucleotide  (cytosol)
   Genes: Shewanella_baltica_S5_bc05__testmultiplegenomes.RAST.CDS.1639

4. acyl-CoA dehydrogenase (butanoyl-CoA) (ACOAD1fi)
   Butanoyl-CoA + Flavin adenine dinucleotide oxidized → crotonoyl-CoA(4-) + Flavin adenine dinucleotide reduced  (cytosol)
   Genes: Shewanella_baltica_S5_bc05__testmultiplegenomes.RAST.CDS.2145 or Shewanella_baltica_S5_bc05__testmultiplegenomes.RAST.CDS.2353

5. Hydroxymethylglutaryl-CoA lyase (HMGL), EC 4.1.3.4
   Hydroxymethylglutaryl-CoA → Acetoacetate + Acetyl-CoA  (cytosol)
   Genes: Shewanella_baltica_S5_bc05__testmultiplegenomes.RAST.CDS.2987

6. succinate-semialdehyde dehydrogenase (NAD), reversible (SSALxr)
   Water + Nicotinamide adenine dinucleotide + Succinic semialdehyde ⇌ 2 proton + Nicotinamide adenine dinucleotide - reduced + Succinate  (cytosol)
   Genes: Shewanella_baltica_S5_bc05__testmultiplegenomes.RAST.CDS.3515

7. succinate-semialdehyde dehydrogenase (NADP), reversible (SSALyr)
   Water + Nicotinamide adenine dinucleotide phosphate + Succinic semialdehyde ⇌ 2 proton + Nicotinamide adenine dinucleotide phosphate - reduced + Succinate  (cytosol)
   Genes: Shewanella_baltica_S5_bc05__testmultiplegenomes.RAST.CDS.3317